AGORA2 Escherichia coli O157 H7 str EC4115: Reactions with no subsystem
Organism: Escherichia coli O157 H7 str EC4115
36 reactions and 14 genes.

- ADP [cytosol] + 4 proton [periplasm] + hydrogenphosphate [cytosol] → ATP [cytosol] + Water [cytosol] + 3 proton [cytosol]. ATP synthase (four protons for one ATP), periplasmatic, no gene assigned.
- 2 proton [cytosol] + 0.5 O2 [cytosol] + Ubiquinol-8 [cytosol] → Water [cytosol] + 2 proton [periplasm] + Ubiquinone-8 [cytosol]. cytochrome oxidase bd (ubiquinol-8: 2 protons), periplasmatic, no gene assigned.
- Formate [cytosol] + 3 proton [cytosol] + Ubiquinone-8 [cytosol] → Carbon dioxide [cytosol] + 2 proton [periplasm] + Ubiquinol-8 [cytosol]. formate dehydrogenase (quinone-8: 2 protons), periplasmatic, no gene assigned.
- Reduced FMN + Isethionic acid + O2 → FMN + glycolaldehyde + Water + proton + Sulfite in the cytosol. FMNH2-dependent monooxygenase (EC 1.14.14.5), encoded by ECH74115_RS05885. MetaNetX MNXR82815.
- Reduced FMN + methanesulfonate + O2 → formaldehyde + FMN + Water + proton + Sulfite in the cytosol. FMNH2-dependent monooxygenase (methanesulfonate) (EC 1.14.14.34, 1.14.14.5, 1.14.14.), encoded by ECH74115_RS05885. MetaNetX MNXR82816.
- ethanesulfonate + Reduced FMN + O2 → Acetaldehyde + FMN + Water + proton + Sulfite in the cytosol. FMNH2-dependent monooxygenase (ethanesulfonate), encoded by ECH74115_RS05885. MetaNetX MNXR82817.
- butanesulfonate + Reduced FMN + O2 → Butanal + FMN + Water + proton + Sulfite in the cytosol. FMNH2-dependent monooxygenase (butanesulfonate) (EC 1.14.14.5), encoded by ECH74115_RS05885. MetaNetX MNXR82818.
- Reduced FMN + hexanesulfonate + O2 → FMN + Water + proton + hexanal + Sulfite in the cytosol. FMN-dependent monooxygenase (hexanesulfonate), encoded by ECH74115_RS05885. MetaNetX MNXR94327.
- Reduced FMN + O2 + sulfoacetate → FMN + glyoxylate + Water + proton + Sulfite in the cytosol. FMNH2-dependent monooxygenase (sulfoacetate), encoded by ECH74115_RS05885. MetaNetX MNXR82820.
- Reduced ferredoxin + Nicotinamide adenine dinucleotide phosphate → Oxidized ferredoxin + proton + Nicotinamide adenine dinucleotide phosphate - reduced in the cytosol. frdo (EC 1.18.1.2), encoded by ECH74115_RS26725.
- Reduced ferredoxin → Oxidized ferredoxin + Hydrogen in the cytosol. hydrogen:ferredoxin oxidoreductase (EC 1.12.7.2), no gene assigned.
- Hydrogen [cytosol] + 2 proton [cytosol] + Ubiquinone-8 [cytosol] → 2 proton [periplasm] + Ubiquinol-8 [cytosol]. hydrogenase (ubiquinone-8: 2 protons), periplasmatic, no gene assigned.
- Hydrogen [cytosol] + 2 proton [cytosol] + Menaquinone 8 [cytosol] → 2 proton [periplasm] + Menaquinol 8 [cytosol]. Hydrogenase (menaquinone8: 2 protons), periplasmatic, no gene assigned.
- 4 proton [cytosol] + Menaquinol 8 [cytosol] + 0.5 O2 [cytosol] → Water [cytosol] + 4 proton [periplasm] + Menaquinone 8 [cytosol]. Cytochrome oxidase, proton pump (Menaquinol), periplasmatic, no gene assigned.
- proton + Menaquinone 8 + Nicotinamide adenine dinucleotide - reduced → Menaquinol 8 + Nicotinamide adenine dinucleotide in the cytosol. NADH dehydrogenase (menaquinone-8 & 0 protons) (EC 1.6.5.3), encoded by ECH74115_RS07805. MetaNetX MNXR83428.
- 2 proton [cytosol] + Menaquinol 8 [cytosol] + 0.5 O2 [cytosol] → Water [cytosol] + 2 proton [periplasm] + Menaquinone 8 [cytosol]. cytochrome oxidase bd (menaquinol-8: 2 protons), periplasmatic, no gene assigned.
- 0.0079397 10-Formyltetrahydrofolate + 0.0079397 2-Demethylmenaquinone 8 + 0.0079397 5-Methyltetrahydrofolate + 0.0079397 acyl carrier protein + 0.0018061 Peptidoglycan polymer (n subunits) + 0.0079397 Adenosylcobalamin + 0.26756 L-alanine + 0.0079397 S-Adenosyl-L-methionine + 0.1934 L-arginine + 0.14833 L-asparagine + 0.14833 L-aspartate + 41.2914 ATP + 0.0079397 calcium(2+) + 0.0079397 Chloride + 0.0085871 cardiolipin (tetraoctadecanoyl, n-C18:0) + 0.0085871 cardiolipin (14-methyl-hexadecanoyl, anteiso-C17) + 0.0085871 cardiolipin (15-methyl-hexadecanoyl, iso-C17) + 0.0079397 Coenzyme A + 0.0079397 Co2+ + 0.025039 core oligosaccharide lipid A + 0.026124 CTP + 0.0079397 Cu2+ + 0.056954 L-cysteine + 0.013329 dATP + 0.013544 dCTP + 0.013544 dGTP + DNA replication + 0.013329 dTTP + 0.0079397 Flavin adenine dinucleotide oxidized + 0.0079397 Fe2+ + 0.0079397 Fe3+ + 0.261 L-glutamine + 0.261 L-glutamate + 0.40933 Glycine + 0.0079397 Reduced glutathione + 0.042403 GTP + 41.257 proton + 0.081948 L-histidine + 0.27043 L-isoleucine + 0.0079397 potassium + 0.02504 KDO(2)-lipid IV(A) with laurate + 0.34746 L-leucine + 0.3237 L-lysine + 0.1135 L-methionine + 0.0079397 magnesium + 0.0079397 Mn2+ + 0.0079397 Menaquinone 8 + 0.0079397 Nicotinamide adenine dinucleotide + 0.0079397 Nicotinamide adenine dinucleotide phosphate + 0.0085871 phosphatidylethanolamine (dioctadecanoyl, n-C18:0) + 0.0085871 Phosphatidylethanolamine (14-methyl-hexadecanoyl, anteiso-C17) + 0.0085871 Phosphatidylethanolamine (15-methyl-hexadecanoyl, iso-C17) + 0.0085871 Phosphatidylglycerol (dioctadecanoyl, n-C18:0) + 0.0085871 Phosphatidylglycerol (14-methyl-hexadecanoyl, anteiso-C17) + 0.0085871 Phosphatidylglycerol (15-methyl-hexadecanoyl, iso-C17) + 0.17619 L-phenylalanine + 0.0079397 Protoheme + 0.16103 L-proline + Protein biosynthesis + 0.0079397 Putrescine + 0.0079397 Pyridoxal 5-phosphate + 0.0079397 Ubiquinone-8 + 0.0079397 Riboflavin + RNA transcription + 0.21675 L-serine + 0.0079397 Siroheme + 0.0079397 sulfate + 0.0079397 Spermidine + 0.0079397 5,6,7,8-Tetrahydrofolate + 0.0079397 Thiamine diphosphate + 0.18684 L-threonine + 0.054496 L-tryptophan + 0.11104 L-tyrosine + 0.0018061 Undecaprenyl diphosphate + 0.028225 UTP + 0.30772 L-valine + 0.0079397 Zinc → 0.0072242 Peptidoglycan polymer (n-1 subunits) + 41.257 ADP + 0.0079397 apoprotein + Produced biomass + 0.0079397 Cobinamide + 0.0079397 5,6-Dimethylbenzimidazole + 45.354 Water + 41.2491 hydrogenphosphate + 0.18489 Diphosphate in the cytosol. bio1, no gene assigned.
- Dimethyl sulfoxide + Menaquinol 8 → Dimethyl sulfide + Water + Menaquinone 8 in the cytosol. Dimethyl sulfoxide reductase (Menaquinol 8) (EC 1.8.5.3), encoded by (ECH74115_RS05690 or ECH74115_RS18835) and (ECH74115_RS05685 or ECH74115_RS18840) and (ECH74115_RS05695 or ECH74115_RS18830). MetaNetX MNXR26703.
- Dimethyl sulfoxide [periplasm] + Menaquinol 8 [cytosol] → Dimethyl sulfide [periplasm] + Water [periplasm] + Menaquinone 8 [cytosol]. Dimethyl sulfoxide reductase (Menaquinol), periplasmatic, no gene assigned.
- 2 proton [periplasm] + 3 Menaquinol 8 [cytosol] + Nitrite [periplasm] → 2 Water [periplasm] + 3 Menaquinone 8 [cytosol] + Ammonium [periplasm]. Ammonia-forming cytochrome c nitrite reductase, periplasmic (Menaquinol), periplasmatic, no gene assigned.
- 2 proton [cytosol] + Menaquinol 8 [cytosol] + Nitrate [cytosol] → Water [cytosol] + 2 proton [periplasm] + Menaquinone 8 [cytosol] + Nitrite [cytosol]. Nitrate reductase (Menaquinol-8), periplasmatic, no gene assigned.
- 6 Ferricytochrome c + 2 Water + Ammonium ⇌ 6 Ferrocytochrome C + 8 proton + Nitrite in the cytosol. Cytochrome c nitrite reductase (EC 1.7.2.2), encoded by ECH74115_RS27660. MetaNetX MNXR93873.
- Menaquinol 8 [cytosol] + Nitrate [periplasm] → Water [periplasm] + Menaquinone 8 [cytosol] + Nitrite [periplasm]. Respiratory nitrate reductase, periplasmic (Menaquinol), periplasmatic, no gene assigned.
- 2 proton [periplasm] + Nitrite [periplasm] + 3 Ubiquinol-8 [cytosol] → 2 Water [periplasm] + Ammonium [periplasm] + 3 Ubiquinone-8 [cytosol]. Ammonia-forming cytochrome c nitrite reductase, periplasmic (Ubiquinol), periplasmatic, no gene assigned.
- proton + Menaquinol 8 + Trimethylamine N-oxide → Water + Menaquinone 8 + trimethylamine in the cytosol. Trimethylamine N-oxide reductase (menaquinol 8) (EC 1.6.6.9), encoded by (ECH74115_RS05695 or ECH74115_RS18830) and (ECH74115_RS05685 or ECH74115_RS18840) and (ECH74115_RS05690 or ECH74115_RS18835). MetaNetX MNXR26708.
- proton [periplasm] + Menaquinol 8 [cytosol] + Trimethylamine N-oxide [periplasm] → Water [periplasm] + Menaquinone 8 [cytosol] + trimethylamine [periplasm]. Trimethylamine N-oxide reductase menaquinol 8 (extracellular) irreversible, periplasmatic, no gene assigned.
- 2-Demethylmenaquinol 8 [cytosol] + proton [periplasm] + Trimethylamine N-oxide [periplasm] ⇌ 2-Demethylmenaquinone 8 [cytosol] + Water [periplasm] + trimethylamine [periplasm]. Trimethylamine N-oxide reductase demethylmenaquinol 8 (extracellular), periplasmatic, no gene assigned.
- 2-Demethylmenaquinone 8 + Hydrogen → 2-Demethylmenaquinol 8 in the cytosol. Hydrogenase (Demethylmenaquinone-8: 2 protons) (EC 1.12.99.6), encoded by (ECH74115_RS06445 or ECH74115_RS21485) and (ECH74115_RS21470 or ECH74115_RS06450). MetaNetX MNXR69268.
- 2-Demethylmenaquinol 8 + Dimethyl sulfoxide → 2-Demethylmenaquinone 8 + Dimethyl sulfide + Water in the cytosol. Dimethyl sulfoxide reductase (Demethylmenaquinol 8) (EC 1.8.5.3), encoded by (ECH74115_RS05685 or ECH74115_RS18840) and (ECH74115_RS18830 or ECH74115_RS05695) and (ECH74115_RS18835 or ECH74115_RS05690). MetaNetX MNXR26772.
- 2-Demethylmenaquinone 8 + proton + Nicotinamide adenine dinucleotide - reduced → 2-Demethylmenaquinol 8 + Nicotinamide adenine dinucleotide in the cytosol. NADH dehydrogenase (demethylmenaquinone-8 & 0 protons) (EC 1.6.5.3), encoded by ECH74115_RS07805. MetaNetX MNXR26765.
- 2-Demethylmenaquinol 8 [cytosol] + Dimethyl sulfoxide [periplasm] → 2-Demethylmenaquinone 8 [cytosol] + Dimethyl sulfide [periplasm] + Water [periplasm]. Dimethyl sulfoxide reductase (2-demethylmenaquinone), periplasmatic, no gene assigned.
- 2-Demethylmenaquinol 8 + proton + Trimethylamine N-oxide → 2-Demethylmenaquinone 8 + Water + trimethylamine in the cytosol. Trimethylamine N-oxide reductase (demethylmenaquinol 8) (EC 1.6.6.9), encoded by (ECH74115_RS05690 or ECH74115_RS18835) and (ECH74115_RS05695 or ECH74115_RS18830) and (ECH74115_RS18840 or ECH74115_RS05685). MetaNetX MNXR26771.
- proton + Nicotinamide adenine dinucleotide - reduced + Ubiquinone-8 → Nicotinamide adenine dinucleotide + Ubiquinol-8 in the cytosol. NADH dehydrogenase (ubiquinone-8 ) (EC 1.6.5.3), encoded by ECH74115_RS07805. MetaNetX MNXR83430.
- 4.5 proton [cytosol] + Nicotinamide adenine dinucleotide - reduced [cytosol] + Ubiquinone-8 [cytosol] → 3.5 proton [periplasm] + Nicotinamide adenine dinucleotide [cytosol] + Ubiquinol-8 [cytosol]. NADH dehydrogenase (ubiquinone-8 & 3.5 protons), periplasmatic, no gene assigned.
- 2 proton [cytosol] + Nitrate [cytosol] + Ubiquinol-8 [cytosol] → Water [cytosol] + 2 proton [periplasm] + Nitrite [cytosol] + Ubiquinone-8 [cytosol]. Nitrate reductase (Ubiquinol-8), periplasmatic, no gene assigned.
- Nitrate [periplasm] + Ubiquinol-8 [cytosol] → Water [periplasm] + Nitrite [periplasm] + Ubiquinone-8 [cytosol]. Respiratory nitrate reductase, periplasmic (Ubiquinol), periplasmatic, no gene assigned.